glycolysis I (from glucose 6-phosphate) in Methanobrevibacter smithii ATCC 35061
Subsystem of Generated by homology with MetaCyc database (JunGeng/Microbiota-D3), a genome-scale metabolic model of Methanobrevibacter smithii ATCC 35061. It holds 6 reactions and 7 genes.

- beta-D-fructose 1,6-bisphosphate <=> glycerone phosphate + D-glyceraldehyde 3-phosphate in the system. fructose-bisphosphate aldolase;fructose-1,6-bisphosphate aldolase;D-fructose-1,6-bisphosphate D-glyceraldehyde-3-phosphate-lyase (glycerone-phosphate-forming);fructose bisphosphate aldolase;D-fructose 1,6-bisphosphate aldolase (EC 4.1.2.13), encoded by MSM_RS00265.
- D-glyceraldehyde 3-phosphate <=> glycerone phosphate in the system. triose phosphate isomerase;D-glyceraldehyde-3-phosphate aldose-ketose-isomerase;triosephosphate isomerase;triose-phosphate isomerase (EC 5.3.1.1), encoded by MSM_RS04625 or tpiA.
- 2-phospho-D-glycerate <=> 3-phospho-D-glycerate in the system. 2,3-bisphosphoglycerate-independent phosphoglycerate mutase;2,3-bisphosphoglycerate-dependent phosphoglycerate mutase;cofactor-independent phosphoglycerate mutase (EC 5.4.2.12), encoded by MSM_RS03290 or MSM_RS00750.
- ATP + 3-phospho-D-glycerate <=> ADP + 3-phospho-D-glyceroyl-phosphate in the system. phosphoglycerate kinase;3-phosphoglycerate kinase (EC 2.7.2.3), encoded by MSM_RS04625.
- 2-phospho-D-glycerate <=> phosphoenolpyruvate + H2O in the system. enolase;phosphoglycerate enolase;phosphopyruvate hydratase (EC 4.2.1.11), encoded by eno.
- ATP + pyruvate + H2O <=> AMP + phosphoenolpyruvate + 2 H+ + phosphate in the system. phosphoenolpyruvate synthetase;pyruvate, water dikinase (EC 2.7.9.2), encoded by ppsA.